A KEGG organism pathway
Organism: Sphingobacterium sp. CZ-2 (Prokaryotes > Bacteria > Bacteroidota > Sphingobacterium)
Genes are placed on KEGG's reference pathway by orthology. The organism may not use every step.

Reactions
Malonyl-CoA + Acyl-carrier protein => Malonyl-[acyl-carrier protein]. Malonyl-CoA + Acyl-carrier protein <=> CoA + Malonyl-[acyl-carrier protein] (R01626, EC 2.3.1.39). Catalysed by [acyl-carrier-protein] S-malonyltransferase: fabD (E3D81_16390).

Other genes on the map
E3D81_02800: acyl carrier protein [K02078]
E3D81_07150: acyl-ACP desaturase [K03921; EC 1.14.19.2, 1.14.19.11, 1.14.19.26]

The pathway described above: Mycolic acid biosynthesis - Sphingobacterium sp. CZ-2
KEGG pathway sphz00074
Class: Metabolism > Lipid metabolism
